Phosphatidylcholine biosynthesis PC(16:0/18:0) (PW002932)

Organism: Saccharomyces cerevisiae S288C
Source: YMDB

Reactions of these enzymes among the pathway's metabolites
1. PE(16:0/18:0) + S-Adenosyl-L-methionine => PE-NMe(16:0/18:0) + hydron + S-Adenosylhomocysteine; enzyme: Phosphatidylethanolamine N-methyltransferase (PEM1)
2. PE-NMe(16:0/18:0) + S-Adenosyl-L-methionine => PE-NMe2(16:0/18:0) + S-Adenosylhomocysteine + hydron; enzyme: Methylene-fatty-acyl-phospholipid synthase (OPI3)
3. PE-NMe2(16:0/18:0) + S-Adenosyl-L-methionine => S-Adenosylhomocysteine + hydron + PC(16:0/18:0); enzyme: Methylene-fatty-acyl-phospholipid synthase (OPI3)
4. PE-NMe2(16:0/18:0) + S-Adenosylmethionine => S-Adenosylhomocysteine + Hydrogen Ion + PC(16:0/18:0); enzyme: Methylene-fatty-acyl-phospholipid synthase (OPI3)
5. PE-NMe(16:0/18:0) + S-Adenosylmethionine => PE-NMe2(16:0/18:0) + S-Adenosylhomocysteine + Hydrogen Ion; enzyme: Methylene-fatty-acyl-phospholipid synthase (OPI3)
6. PE(16:0/18:0) + S-Adenosylmethionine => PE-NMe(16:0/18:0) + Hydrogen Ion + S-Adenosylhomocysteine; enzyme: Phosphatidylethanolamine N-methyltransferase (PEM1)

Proteins
Phosphatidylethanolamine N-methyltransferase (PEM1, YGR157W, P05374); Methylene-fatty-acyl-phospholipid synthase (OPI3, YJR073C, P05375)

Metabolites
S-Adenosylhomocysteine; S-Adenosylmethionine; S-Adenosyl-L-methionine; hydron; PA(16:0/16:1(9Z)); PC(16:0/18:0); PE-NMe2(16:0/18:0); PE-NMe(16:0/18:0); PE(16:0/18:0)